One subsystem of Path2Models BMID000000142716, a genome-scale metabolic model of Helicobacter pylori Puno120: 3 reactions and 1 gene.
The model assigns no subsystems; reactions are grouped by the KEGG pathway of their KEGG reaction, so a group may be only a fragment of its pathway. Arrows are two-way because the pipeline did not curate directions.

- 3-methyl-2-oxobutanoate + L-glutamate ⇌ L-valine zwitterion + 2-oxoglutarate in the intracellular. L-Valine:2-oxoglutarate aminotransferase (EC 2.6.1.42, 2.6.1.6), encoded by HPPN120_07180.
- 2-oxoglutarate + L-isoleucine zwitterion ⇌ (S)-3-methyl-2-oxovalerate + L-glutamate in the intracellular. L-Isoleucine:2-oxoglutarate aminotransferase (EC 2.6.1.42, 2.6.1.67), encoded by HPPN120_07180.
- 4-methyl-2-oxopentanoate + L-glutamate ⇌ L-leucine zwitterion + 2-oxoglutarate in the intracellular. L-Leucine:2-oxoglutarate aminotransferase (EC 2.6.1.42, 2.6.1.6, 2.6.1.67), encoded by HPPN120_07180.

Subsystem: Glucosinolate biosynthesis